AGORA2 Ewingella americana ATCC 33852: Cholesterol metabolism
Organism: Ewingella americana ATCC 33852
4 reactions and 3 genes.

- Dimethylallyl diphosphate + Isopentenyl diphosphate → Geranyl diphosphate + Diphosphate in the cytosol. Dimethylallyltranstransferase (EC 2.5.1.1), encoded by unknown gene and GEAM_RS20100 and GEAM_RS13730 and unknown gene. Rhea 22411; KEGG R01658; MetaNetX MNXR97512.
- Geranyl diphosphate + Isopentenyl diphosphate → Farnesyl diphosphate + Diphosphate in the cytosol. Geranyltranstransferase (EC 2.5.1.10), encoded by GEAM_RS13730 and GEAM_RS20100 and unknown genes. Rhea 19364; KEGG R02003; MetaNetX MNXR99634.
- Farnesyl diphosphate + Isopentenyl diphosphate → 2-trans,6-trans,10-trans-geranylgeranyl diphosphate(3-) + Diphosphate in the cytosol. Farnesyltranstransferase (EC 2.5.1.29), encoded by GEAM_RS20100. MetaNetX MNXR55435.
- Farnesyl diphosphate + Isopentenyl diphosphate → Diphosphate + trans,trans,cis-Geranylgeranyl diphosphate in the cytosol. Farnesyltranstransferase (Trans, Trans, Cis-Geranylgeranyl Diphosphate-Generating) (EC 2.5.1.-), encoded by GEAM_RS14545. MetaNetX MNXR99666.

Genes: GEAM_RS20100, GEAM_RS13730, GEAM_RS14545